One subsystem of Generic genome-scale metabolic model of Homo sapiens (vttresearch/Comp2GPR), a genome-scale metabolic model of Homo sapiens: 5 reactions and 9 genes.
The model file names no subsystems; reactions are grouped by the subsystem or pathway that their identifiers have in BiGG, VMH, KEGG or MetaCyc, so a group may be only a fragment of its pathway.

reaction | equation | compartment | EC | gene rule | PMID
diphosphate phosphohydrolase | H2O + PPi → H+ + 2 Pi | cytosol | 3.6.1.1 | LHPP or PPA2 or PRUNE1 or PPA1 | 10542310, 16300924
diphosphate phosphohydrolase | H2O + PPi → H+ + 2 Pi | peroxisome | 3.6.1.1 | LHPP or PPA2 or PRUNE1 or PPA1 | 10542310, 16300924
(S)-Malate:NADP+ oxidoreductase(oxaloacetate-decarboxylating) | malate + NADP+ → CO2 + NADPH + pyruvate | cytosol | 1.1.1.38, 1.1.1.40 | (PC and MDH1 and ME1) or RWDD2A | 15989682, 16171388, 1935931, 4407365, 4778267, 7757881, 8106447
Triphosphate phosphohydrolase | H2O + triphosphate → H+ + Pi + PPi | cytosol | 3.6.1.25 | - | 11278456
MAR20111 | acetyl-CoA + glyoxalate + H2O → CoA + H+ + malate | mitochondria | 2.3.3.9 | CLYBL | 24334609

Genes: LHPP, PPA2, PRUNE1, PPA1, PC, MDH1, ME1, RWDD2A, CLYBL

Subsystem: Anaplerotic Reactions